AGORA2 Peptoniphilus nov ERR2221395: Pyrimidine catabolism
Organism: Peptoniphilus nov ERR2221395
11 reactions and 7 genes.
Reactions are grouped by the subsystem they have in other AGORA2 strains.

1. DCMP Deaminase, EC 3.5.4.12
   dCMP + H2O + H+ <-> dUMP + Ammonium  (cytoplasm)
   Genes: ERR2221395.contigs.RAST.CDS.1087

2. 5-Nucleotidase (dUMP), EC 3.1.3.5, 3.1.3.89
   dUMP + H2O -> Deoxyuridine + phosphate  (cytoplasm)
   Genes: ERR2221395.contigs.RAST.CDS.1915 or ERR2221395.contigs.RAST.CDS.470

3. DUTP Diphosphatase, EC 3.6.1.-, 3.6.1.23, 3.6.1.9
   dUTP + H2O -> dUMP + H+ + Diphosphate  (cytoplasm)
   Genes: ERR2221395.contigs.RAST.CDS.589

4. 5-Nucleotidase (UMP), EC 3.1.3.5
   H2O + UMP -> phosphate + Uridine  (cytoplasm)
   Genes: ERR2221395.contigs.RAST.CDS.1915

5. Pyrimidine-Nucleoside Phosphorylase (Uracil), EC 2.4.2.2, 2.4.2.3
   phosphate + Uridine <-> alpha-D-Ribose 1-phosphate + uracil  (cytoplasm)
   Genes: ERR2221395.contigs.RAST.CDS.1674

6. pyrimidine-nucleoside phosphorylase (cytosine), EC 2.4.2.2
   cytosine + alpha-D-Ribose 1-phosphate -> Cytidine + phosphate  (cytoplasm)
   Genes: ERR2221395.contigs.RAST.CDS.1674

7. Cytidine Deaminase, EC 3.5.4.5
   Cytidine + H2O + H+ -> Ammonium + Uridine  (cytoplasm)
   Genes: ERR2221395.contigs.RAST.CDS.1369 or ERR2221395.contigs.RAST.CDS.663

8. 5-Nucleotidase (dCMP), EC 3.1.3.5, 3.1.3.89
   dCMP + H2O -> Deoxycytidine + phosphate  (cytoplasm)
   Genes: ERR2221395.contigs.RAST.CDS.1915

9. Deoxycytidine Deaminase, EC 3.5.4.5
   Deoxycytidine + H2O + H+ -> Deoxyuridine + Ammonium  (cytoplasm)
   Genes: ERR2221395.contigs.RAST.CDS.663 or ERR2221395.contigs.RAST.CDS.1369

10. 5-Nucleotidase (CMP), EC 3.1.3.5, 3.1.3.91
   CMP + H2O -> Cytidine + phosphate  (cytoplasm)
   Genes: ERR2221395.contigs.RAST.CDS.1915

11. 5-Nucleotidase (dTMP), EC 3.1.3.35, 3.1.3.5, 3.1.3.89
   dTMP + H2O -> phosphate + Thymidine  (cytoplasm)
   Genes: ERR2221395.contigs.RAST.CDS.1915

Genes: ERR2221395.contigs.RAST.CDS.1369, ERR2221395.contigs.RAST.CDS.663, ERR2221395.contigs.RAST.CDS.1087, ERR2221395.contigs.RAST.CDS.589, ERR2221395.contigs.RAST.CDS.1915, ERR2221395.contigs.RAST.CDS.470, ERR2221395.contigs.RAST.CDS.1674